Pseudomonas_aeruginosa_BLD15_1_SEED_model (liaochen1988/Source_code_for_Pseudomonas_Metabolomics_Paper): Lysine degradation
Organism: Pseudomonas aeruginosa
12 reactions and 12 genes.
The model file names no subsystems; reactions are grouped by the subsystem or pathway that their identifiers have in BiGG, VMH, KEGG or MetaCyc, so a group may be only a fragment of its pathway.

1. L-3-Aminobutyryl-CoA ammonia-lyase (rxn02170_c0), EC 4.3.1.14
   L-3-Aminobutyryl-CoA ⇌ NH3 + H+ + Crotonyl-CoA  (cytosol_0)
   Genes: fig|287.6641.peg.1744

2. Butanoyl-CoA:(acceptor) 2,3-oxidoreductase (rxn00868_c0), EC 1.3.1.44, 1.3.8.1
   NADH + H+ + Crotonyl-CoA → NAD + Butyryl-CoA  (cytosol_0)
   Genes: fig|287.6641.peg.2987 or fig|287.6641.peg.3226

3. 6-Amino-2-oxohexanoate cyclation (rxn02916_c0)
   2-Oxo-6-aminocaproate → H2O + H+ + delta1-Piperideine-2-carboxylate  (cytosol_0)
   Genes: unknown gene

4. L-Pipecolate:oxygen 1,6-oxidoreductase (rxn01580_c0), EC 1.5.3.7
   O2 + L-Pipecolate → H2O2 + H+ + delta1-Piperideine-6-L-carboxylate  (cytosol_0)
   Genes: fig|287.6641.peg.4746

5. rxn06515 (rxn06515_c0), EC 2.1.1.43, 2.1.1.59, 2.1.1.60
   S-Adenosyl-L-methionine + Protein lysine ⇌ S-Adenosyl-homocysteine + H+ + Protein N6-methyl-L-lysine  (cytosol_0)
   Genes: fig|287.6641.peg.1946

6. S-Adenosyl-L-methionine:cytochrome-c-L-lysine N6-methyltransferase (rxn06805_c0), EC 2.1.1.43, 2.1.1.59, 2.1.1.60
   S-Adenosyl-L-methionine + Protein N6,N6-dimethyl-L-lysine ⇌ S-Adenosyl-homocysteine + Protein N6,N6,N6-trimethyl-L-lysine  (cytosol_0)
   Genes: fig|287.6641.peg.1946

7. S-Adenosyl-L-methionine:cytochrome-c-L-lysine N6-methyltransferase (rxn06804_c0), EC 2.1.1.43, 2.1.1.59, 2.1.1.60
   S-Adenosyl-L-methionine + Protein N6-methyl-L-lysine ⇌ S-Adenosyl-homocysteine + H+ + Protein N6,N6-dimethyl-L-lysine  (cytosol_0)
   Genes: fig|287.6641.peg.1946

8. 5-Aminopentanamide amidohydrolase (rxn01630_c0), EC 3.5.1.30
   H2O + 5-Aminopentanamide → NH3 + 5-Aminopentanoate  (cytosol_0)
   Genes: fig|287.6641.peg.1494 or fig|287.6641.peg.1494

9. N2 D 1 carboxylethyl L lysine NADP oxidoreductase L lysine forming (rxn00314_c0), EC 1.5.1.16
   H2O + NADP + Lysopine ⇌ NADPH + Pyruvate + L-Lysine + H+  (cytosol_0)
   Genes: fig|287.6641.peg.456

10. L lysine carboxy lyase cadaverine forming (rxn00322_c0), EC 4.1.1.18
   L-Lysine + H+ → CO2 + Cadaverine  (cytosol_0)
   Genes: fig|287.6641.peg.3820

11. lysine racemase (rxn00320_c0), EC 5.1.1.5, 5.1.1.9
   L-Lysine ⇌ D-Lysine  (cytosol_0)
   Genes: fig|287.6641.peg.6196 or fig|287.6641.peg.2145 or fig|287.6641.peg.4002

12. D-2,6-Diaminohexanoic acid 5,6-aminomutase (rxn02045_c0), EC 5.4.3.4
   D-Lysine ⇌ 2,5-Diaminohexanoate  (cytosol_0)
   Genes: fig|287.6641.peg.1056